A KEGG organism pathway
Organism: Chryseobacterium sp. T16E-39 (Prokaryotes > Bacteria > Bacteroidota > Chryseobacterium)
Genes are placed on KEGG's reference pathway by orthology. The organism may not use every step.

[Reaction sequence 1 (genes listed for only part of it)]
(1) Hydroxyproline <=> cis-4-Hydroxy-D-proline (R03296, EC 5.1.1.8). Catalysed by 4-hydroxyproline epimerase: CEY12_04140.
(2) cis-4-Hydroxy-D-proline => 1-Pyrroline-4-hydroxy-2-carboxylate. Reaction R11428. No gene is listed for this step.
(3) 1-Pyrroline-4-hydroxy-2-carboxylate => 2,5-Dioxopentanoate. 1-Pyrroline-4-hydroxy-2-carboxylate + H2O <=> 2,5-Dioxopentanoate + Ammonia (R02280, EC 3.5.4.22). Catalysed by 1-pyrroline-4-hydroxy-2-carboxylate deaminase: CEY12_04130.
(4) 2,5-Dioxopentanoate => 2-Oxoglutarate. 2,5-Dioxopentanoate + NADP+ + H2O <=> 2-Oxoglutarate + NADPH + H+ (R00264, EC 1.2.1.26). Catalysed by 2,5-dioxopentanoate dehydrogenase: CEY12_04135.

[Further reactions]
L-Alanine <=> D-Alanine (R00401, EC 5.1.1.1). Catalysed by Alr-MurF fusion protein: CEY12_14540.
D-Alanine => D-Alanyl-D-alanine. ATP + 2 D-Alanine <=> ADP + Orthophosphate + D-Alanyl-D-alanine (R01150, EC 6.3.2.4). Catalysed by D-alanine-D-alanine ligase: CEY12_17920.
L-Aspartate <=> D-Aspartate (R00491, EC 5.1.1.13). Catalysed by aspartate racemase: CEY12_03290.
D-Glutamine => D-Glutamate. D-Glutamine + H2O <=> D-Glutamate + Ammonia (R01579, EC 3.5.1.2). Catalysed by glutaminase: glsA (CEY12_07820).
D-Glutamate => UDP-N-acetylmuramoyl-L-alanyl-D-glutamate. ATP + UDP-N-acetylmuramoyl-L-alanine + D-Glutamate <=> ADP + Orthophosphate + UDP-N-acetylmuramoyl-L-alanyl-D-glutamate (R02783, EC 6.3.2.9). Catalysed by UDP-N-acetylmuramoylalanine--D-glutamate ligase: murD (CEY12_14015).
N-Acetyl-D-glutamate <=> N-Acetyl-L-glutamate (R13097, EC 5.1.1.25). Catalysed by L-Ala-D/L-Glu epimerase / N-acetyl-D-glutamate racemase: CEY12_13395.
L-Glutamate <=> D-Glutamate (R00260, EC 5.1.1.3). Catalysed by glutamate racemase: CEY12_17950.
D-Phenylalanine => Phenylpyruvate. D-Phenylalanine + H2O + Quinone <=> Phenylpyruvate + Ammonia + Hydroquinone (R01374, EC 1.4.5.1). Catalysed by D-amino-acid dehydrogenase: CEY12_04145.
LL-2,6-Diaminoheptanedioate <=> meso-2,6-Diaminoheptanedioate (R02735, EC 5.1.1.7). Catalysed by diaminopimelate epimerase: CEY12_00285.
meso-2,6-Diaminoheptanedioate => L-Lysine. meso-2,6-Diaminoheptanedioate <=> L-Lysine + CO2 (R00451, EC 4.1.1.20). Catalysed by diaminopimelate decarboxylase: lysA (CEY12_13605).

Name of this pathway: D-Amino acid metabolism - Chryseobacterium sp. T16E-39
KEGG pathway chry00470
Class: Metabolism > Metabolism of other amino acids
